MetaCyc:lysine degradation III in an organism or community that the file does not name
Subsystem of Model Exported from COBRA Toolbox (emilpaulitz/PCM), a genome-scale metabolic model of an organism or community that the file does not name. It holds 7 reactions and 7 genes.

reaction | equation | compartment | EC | gene rule | PMID
R01933_EXP_1: 2-oxoadipate dehydrogenase complex | 3 H+, proton + 2-Oxoadipate + CoA + NAD+ → NADH + Glutaryl-CoA + CO2, carbon dioxide | chloroplast | - | ATAre_6_1G21720 | -
R01933_EXP_2: 2-oxoadipate dehydrogenase complex | 3 H+, proton + 2-Oxoadipate + CoA + NAD+ → NADH + Glutaryl-CoA + CO2, carbon dioxide | chloroplast | - | ATAre_6_1G24990 | -
R01933_EXP_3: 2-oxoadipate dehydrogenase complex | 3 H+, proton + 2-Oxoadipate + CoA + NAD+ → NADH + Glutaryl-CoA + CO2, carbon dioxide | chloroplast | - | ATAre_6_1G41650 | -
R01933_EXP_4: 2-oxoadipate dehydrogenase complex | 3 H+, proton + 2-Oxoadipate + CoA + NAD+ → NADH + Glutaryl-CoA + CO2, carbon dioxide | chloroplast | - | ATAre_6_1G51870 | -
R01933_EXP_5: 2-oxoadipate dehydrogenase complex | 3 H+, proton + 2-Oxoadipate + CoA + NAD+ → NADH + Glutaryl-CoA + CO2, carbon dioxide | chloroplast | - | ATAre_6_1G70960 | -
R01933_EXP_6: 2-oxoadipate dehydrogenase complex | 3 H+, proton + 2-Oxoadipate + CoA + NAD+ → NADH + Glutaryl-CoA + CO2, carbon dioxide | chloroplast | - | ATAre_6_3G35460 | -
R01933_EXP_7: 2-oxoadipate dehydrogenase complex | 3 H+, proton + 2-Oxoadipate + CoA + NAD+ → NADH + Glutaryl-CoA + CO2, carbon dioxide | chloroplast | - | ATAre_6_3G51710 | -

Genes: ATAre_6_1G21720, ATAre_6_1G24990, ATAre_6_1G41650, ATAre_6_1G51870, ATAre_6_1G70960, ATAre_6_3G35460, ATAre_6_3G51710